One subsystem of AGORA2 Staphylococcus aureus M0351, a genome-scale metabolic model of Staphylococcus aureus M0351, version 2.01: 190 reactions and 148 genes (part 2 of 2).

- ATP [cytosol] + Glycylproline [extracellular space] + Water [cytosol] => ADP [cytosol] + Glycylproline [cytosol] + proton [cytosol] + hydrogenphosphate [cytosol]. Glycyl-L-proline transport via ABC system, encoded by (UGW_RS08790 or UGW_RS08810) or (UGW_RS08820 or UGW_RS08780) or (UGW_RS08805 or UGW_RS08785) or UGW_RS16220 or (UGW_RS08800 or UGW_RS05145 or UGW_RS08795).
- ATP [cytosol] + Glycyl-L-tyrosine [extracellular space] + Water [cytosol] => ADP [cytosol] + Glycyl-L-tyrosine [cytosol] + proton [cytosol] + hydrogenphosphate [cytosol]. Glycyl-L-tyrosine transport via ABC system, encoded by (UGW_RS08810 or UGW_RS08790) or (UGW_RS08780 or UGW_RS08820) or (UGW_RS08785 or UGW_RS08805) or UGW_RS16220 or (UGW_RS05145 or UGW_RS08800 or UGW_RS08795).
- Glycine [extracellular space] + proton [extracellular space] <=> Glycine [cytosol] + proton [cytosol]. Glycine Reversible Transport via Proton Symport, encoded by 1158524.3.1639_7.peg or 1158524.3.2386_7.peg.
- Water [extracellular space] <=> Water [cytosol]. H2O Transport via Diffusion, no gene assigned.
- Hydrogen sulfide [extracellular space] <=> Hydrogen sulfide [cytosol]. h2s transport (diffusion), no gene assigned.
- ATP [cytosol] + Water [cytosol] + Protoheme [extracellular space] => ADP [cytosol] + proton [cytosol] + Protoheme [cytosol] + hydrogenphosphate [cytosol]. Heme transport via ABC system (EC 3.6.3.41), encoded by UGW_RS14830 and UGW_RS14825 and (UGW_RS09025 or UGW_RS14835 or UGW_RS04545).
- ATP [cytosol] + Water [cytosol] + Hg2+ [cytosol] => ADP [cytosol] + proton [cytosol] + Hg2+ [extracellular space] + hydrogenphosphate [cytosol]. Mercury (Hg+2) ABC transporter, encoded by UGW_RS16665.
- L-histidine [cytosol] <=> L-histidine [extracellular space]. Transport of L-Histidine by Y+ Transporter, encoded by 1158524.3.2265_16.peg.
- proton [extracellular space] + L-isoleucine [extracellular space] <=> proton [cytosol] + L-isoleucine [cytosol]. L-isoleucine reversible transport via proton symport, encoded by UGW_RS10855 or UGW_RS04895 or UGW_RS05480.
- L-isoleucine [extracellular space] + Sodium [extracellular space] => L-isoleucine [cytosol] + Sodium [cytosol]. Transport of L-Isoleucine  via Sodium Symport, encoded by 1158524.3.1352_27.peg.
- proton [extracellular space] + Inosine [extracellular space] <=> proton [cytosol] + Inosine [cytosol]. Inosine Transport in via Proton Symport, Reversible, encoded by UGW_RS06590.
- Lactose [extracellular space] + Phosphoenolpyruvate [cytosol] => Lactose 6-phosphate [cytosol] + Pyruvate [cytosol]. Lactose transport via PEP:Pyr PTS (EC 2.8.3.1), encoded by UGW_RS14895 or UGW_RS14900 or UGW_RS14895.
- proton [extracellular space] + L-leucine [extracellular space] <=> proton [cytosol] + L-leucine [cytosol]. L-leucine reversible transport via proton symport, encoded by UGW_RS04895 or UGW_RS05480 or UGW_RS10855.
- L-leucine [extracellular space] + Sodium [extracellular space] => L-leucine [cytosol] + Sodium [cytosol]. Transport of L-Leucine via Sodium Symport, encoded by 1158524.3.1352_27.peg.
- proton [extracellular space] + L-lysine [cytosol] => proton [cytosol] + L-lysine [extracellular space]. L-lysine transport out via proton antiport (cytoplasm to extracellular), encoded by UGW_RS07975.
- proton [extracellular space] + L-lactate [extracellular space] <=> proton [cytosol] + L-lactate [cytosol]. L-Lactate Reversible Transport via Proton Symport, encoded by UGW_RS04520 or UGW_RS15735.
- L-malate [extracellular space] + Sodium [extracellular space] <=> L-malate [cytosol] + Sodium [cytosol]. na1[c]/malate symporter, encoded by UGW_RS17345.
- proton [extracellular space] + L-malate [extracellular space] <=> proton [cytosol] + L-malate [cytosol]. L-malate reversible transport via proton symport, encoded by UGW_RS17345.
- ATP [cytosol] + Water [cytosol] + Maltohexaose [extracellular space] => ADP [cytosol] + proton [cytosol] + Maltohexaose [cytosol] + hydrogenphosphate [cytosol]. maltohexaose transport via ABC system, encoded by UGW_RS05040 or UGW_RS05045 or UGW_RS05030 or UGW_RS05035.
- ATP [cytosol] + Water [cytosol] + maltotriose [extracellular space] => ADP [cytosol] + proton [cytosol] + maltotriose [cytosol] + hydrogenphosphate [cytosol]. Maltotriose transport via ABC system (EC 3.6.3), encoded by UGW_RS05040 and UGW_RS05030 and UGW_RS05035 and UGW_RS05045.
- ATP [cytosol] + Water [cytosol] + Maltose [extracellular space] => ADP [cytosol] + proton [cytosol] + Maltose [cytosol] + hydrogenphosphate [cytosol]. maltose transport via ABC system (EC 3.6.3.19), encoded by UGW_RS05030 or UGW_RS05030 or (UGW_RS05045 and UGW_RS05040 and UGW_RS05035).
- Maltose [extracellular space] + Phosphoenolpyruvate [cytosol] => Maltose 6-phosphate [cytosol] + Pyruvate [cytosol]. maltose transport via PEP:Pyr PTS, encoded by UGW_RS09250 and UGW_RS05170 and unknown gene and UGW_RS05170.
- D-Mannose 6-phosphate [extracellular space] + 2 hydrogenphosphate [cytosol] => D-Mannose 6-phosphate [cytosol] + 2 hydrogenphosphate [extracellular space]. Mannose-6-phosphate transport via phosphate antiport, encoded by UGW_RS05070.
- ATP [cytosol] + Water [cytosol] + D-Mannose [extracellular space] => ADP [cytosol] + proton [cytosol] + D-Mannose [cytosol] + hydrogenphosphate [cytosol]. mannose transport via ABC transporter, no gene assigned.
- D-Mannose [extracellular space] + Phosphoenolpyruvate [cytosol] => D-Mannose 6-phosphate [cytosol] + Pyruvate [cytosol]. D-mannose transport via PEP:Pyr PTS, encoded by UGW_RS09250 and UGW_RS17085 and UGW_RS17085 and unknown gene and UGW_RS17085.
- ATP [cytosol] + Water [cytosol] + L-methionyl-L-alanine [extracellular space] => ADP [cytosol] + proton [cytosol] + L-methionyl-L-alanine [cytosol] + hydrogenphosphate [cytosol]. L-methionyl-L-alanine transport via ABC system, encoded by (UGW_RS08810 or UGW_RS08790) or (UGW_RS08780 or UGW_RS08820) or (UGW_RS08805 or UGW_RS08785) or UGW_RS16220 or (UGW_RS05145 or UGW_RS08800 or UGW_RS08795).
- ATP [cytosol] + Water [cytosol] + D-Methionine [extracellular space] => ADP [cytosol] + proton [cytosol] + D-Methionine [cytosol] + hydrogenphosphate [cytosol]. D-methionine transport via ABC system, encoded by (UGW_RS06115 or UGW_RS08040) and (UGW_RS08045 or UGW_RS06120) and unknown gene.
- ATP [cytosol] + Water [cytosol] + L-Methionine Sulfoxide [extracellular space] => ADP [cytosol] + proton [cytosol] + L-Methionine Sulfoxide [cytosol] + hydrogenphosphate [cytosol]. L-methionine S-oxide transport via ABC system, encoded by unknown gene and (UGW_RS06120 or UGW_RS08045) and (UGW_RS06115 or UGW_RS08040).
- ATP [cytosol] + Water [cytosol] + L-methionine-R-sulfoxide [extracellular space] => ADP [cytosol] + proton [cytosol] + L-methionine-R-sulfoxide [cytosol] + hydrogenphosphate [cytosol]. L-methionine R-oxide transport via ABC system, encoded by (UGW_RS06120 or UGW_RS08045) and unknown gene and (UGW_RS06115 or UGW_RS08040).
- ATP [cytosol] + Water [cytosol] + L-methionine [extracellular space] => ADP [cytosol] + proton [cytosol] + L-methionine [cytosol] + hydrogenphosphate [cytosol]. L-methionine transport via ABC system, encoded by 1158524.3.2630_28.peg or 1158524.3.2632_26.peg or 1158524.3.416_23.peg or 1158524.3.417_24.peg or 1158524.3.782_23.peg or 1158524.3.783_24.peg.
- proton [extracellular space] + L-methionine [extracellular space] <=> proton [cytosol] + L-methionine [cytosol]. L-methionine reversible transport via proton symport, encoded by 1158524.3.2275.peg.
- Menaquinone 8 [cytosol] <=> Menaquinone 8 [extracellular space]. Menaquinone Secretion/ Uptake (Menaquinone 8), no gene assigned.
- D-Mannitol [extracellular space] + Phosphoenolpyruvate [cytosol] => D-Mannitol 1-phosphate [cytosol] + Pyruvate [cytosol]. mannitol transport via PEP:Pyr PTS, encoded by UGW_RS14700 and UGW_RS09250 and UGW_RS14690 and unknown gene and UGW_RS14690.
- ATP [cytosol] + Water [cytosol] + Mn2+ [extracellular space] => ADP [cytosol] + proton [cytosol] + Mn2+ [cytosol] + hydrogenphosphate [cytosol]. manganese transport via ABC system (EC 3.6.3.35), encoded by UGW_RS07140 and UGW_RS07130 and UGW_RS07135 and unknown gene.
- proton [extracellular space] + Mn2+ [extracellular space] => proton [cytosol] + Mn2+ [cytosol]. manganese transport in via proton symport, encoded by UGW_RS09355.
- Menaquinone 7 [cytosol] => Menaquinone 7 [extracellular space]. Menaquinone 7 secretion, no gene assigned.
- proton [cytosol] + Nicotinate [cytosol] <=> proton [extracellular space] + Nicotinate [extracellular space]. Nicotinic acid transport by proton symport reversible, no gene assigned.
- proton [extracellular space] + Sodium [cytosol] => proton [cytosol] + Sodium [extracellular space]. sodium transport out via proton antiport, encoded by (UGW_RS16090 or UGW_RS08890 or UGW_RS07120) or (UGW_RS15410 and (UGW_RS07120 or UGW_RS08890 or UGW_RS16090)).
- proton [cytosol] + Nicotinamide [cytosol] <=> proton [extracellular space] + Nicotinamide [extracellular space]. Nicotinamide transport by proton symport reversible, no gene assigned.
- Ammonium [extracellular space] <=> Ammonium [cytosol]. Transport of Ammonium ion (EC 3.2.1.18), no gene assigned.
- ATP [cytosol] + Water [cytosol] + nickel [extracellular space] => ADP [cytosol] + proton [cytosol] + nickel [cytosol] + hydrogenphosphate [cytosol]. nickel transport via ABC system (EC 3.6.3.24), encoded by UGW_RS17360.
- proton [extracellular space] + Nitrate [extracellular space] => proton [cytosol] + Nitrate [cytosol]. nitrate transport in via proton symport, encoded by UGW_RS15835.
- Nitrite [cytosol] + Nitrate [extracellular space] => Nitrite [extracellular space] + Nitrate [cytosol]. nitrate transport in via nitrite antiport, encoded by 1158524.3.2337_15.peg.
- O2 [extracellular space] => O2 [cytosol]. O2 transport in via diffusion, no gene assigned.
- ATP [cytosol] + Water [cytosol] + Lead [cytosol] => ADP [cytosol] + proton [cytosol] + Lead [extracellular space] + hydrogenphosphate [cytosol]. Lead (Pb+2) ABC transporter, encoded by UGW_RS16665.
- Pimelate [extracellular space] <=> Pimelate [cytosol]. pimelate transport via diffusion, reversible, no gene assigned.
- ATP [cytosol] + Water [cytosol] + hydrogenphosphate [extracellular space] => ADP [cytosol] + proton [cytosol] + 2 hydrogenphosphate [cytosol]. phosphate transport via ABC system (EC 3.6.3.27), encoded by UGW_RS10765 and UGW_RS10760 and UGW_RS10755 and UGW_RS10750.
- proton [extracellular space] + hydrogenphosphate [extracellular space] => proton [cytosol] + hydrogenphosphate [cytosol]. PIt6b irreversible, encoded by UGW_RS07295.
- 3 Sodium [extracellular space] + hydrogenphosphate [extracellular space] => 3 Sodium [cytosol] + hydrogenphosphate [cytosol]. PIt7ir, encoded by UGW_RS04495.
- Sodium [extracellular space] + (R)-Pantothenate [extracellular space] => Sodium [cytosol] + (R)-Pantothenate [cytosol]. Pantothenate sodium symporter, encoded by 1158524.3.1871_1.peg.
- proton [cytosol] + Diphosphate [cytosol] => proton [extracellular space] + Diphosphate [extracellular space]. Diphosphate export via proton symport, encoded by UGW_RS07295.
- L-proline [extracellular space] <=> L-proline [cytosol]. Transport of Proline via Pat4, encoded by UGW_RS06850.
- proton [extracellular space] + L-proline [extracellular space] => proton [cytosol] + L-proline [cytosol]. L proline transport in via proton symport, encoded by UGW_RS06850.
- Sodium [extracellular space] + L-proline [extracellular space] => Sodium [cytosol] + L-proline [cytosol]. Na+/Proline-L Symporter, encoded by UGW_RS13565.
- ATP [cytosol] + Water [cytosol] + Putrescine [extracellular space] => ADP [cytosol] + proton [cytosol] + hydrogenphosphate [cytosol] + Putrescine [cytosol]. Putrescine-ABC transport (EC 3.6.3.31), encoded by unknown gene and UGW_RS09335 and UGW_RS09330 and UGW_RS09325 and unknown genes and UGW_RS09340.
- proton [extracellular space] + Riboflavin [extracellular space] <=> proton [cytosol] + Riboflavin [cytosol]. riboflavin transport in via proton symport reversible, encoded by UGW_RS11215.
- Phosphoenolpyruvate [cytosol] + Salicin [extracellular space] => Pyruvate [cytosol] + Salicin 6-phosphate [cytosol]. salicin transport via PEP:Pyr PTS, encoded by unknown gene and UGW_RS09250 and unknown genes.
- Phosphoenolpyruvate [cytosol] + D-glucitol [extracellular space] => Pyruvate [cytosol] + D-Sorbitol 6-phosphate [cytosol]. D sorbitol transport via PEPPyr PTS, encoded by unknown gene and UGW_RS09250 and unknown genes.
- proton [extracellular space] + L-serine [extracellular space] <=> proton [cytosol] + L-serine [cytosol]. L-serine reversible transport via proton symport, encoded by UGW_RS16085 or UGW_RS12240.
- ATP [cytosol] + Water [cytosol] + Siroheme [extracellular space] => ADP [cytosol] + proton [cytosol] + hydrogenphosphate [cytosol] + Siroheme [cytosol]. Siroheme transport via ABC system, no gene assigned.
- proton [extracellular space] + sulfate [extracellular space] <=> proton [cytosol] + sulfate [cytosol]. sulfate transport in via proton symport, no gene assigned.
- ATP [cytosol] + Water [cytosol] + Spermidine [extracellular space] => ADP [cytosol] + proton [cytosol] + hydrogenphosphate [cytosol] + Spermidine [cytosol]. spermidine transport via ABC system (EC 3.6.3.31), encoded by unknown genes and UGW_RS09340 and UGW_RS09335 and unknown gene and UGW_RS09325 and UGW_RS09330.
- proton [extracellular space] + Succinate [extracellular space] <=> proton [cytosol] + Succinate [cytosol]. succinate transport via proton symport, no gene assigned.
- Phosphoenolpyruvate [cytosol] + Sucrose [extracellular space] => Pyruvate [cytosol] + Sucrose 6-phosphate [cytosol]. sucrose transport via PEP:Pyr PTS (EC 2.7.1.69), encoded by UGW_RS15790 and unknown gene and UGW_RS15790 and UGW_RS09250.
- proton [extracellular space] + Thymidine [extracellular space] <=> proton [cytosol] + Thymidine [cytosol]. Thymidine Transport in via Proton Symport Reversible, encoded by UGW_RS06590.
- Sodium [extracellular space] + Thymidine [extracellular space] => Sodium [cytosol] + Thymidine [cytosol]. Thymidine Transport in via Sodium Symport, encoded by UGW_RS05515.
- proton [extracellular space] + Trimethylamine N-oxide [extracellular space] <=> proton [cytosol] + Trimethylamine N-oxide [cytosol]. Trimethylamine N-oxide transport via proton symport, reversible, no gene assigned.
- proton [extracellular space] + trimethylamine [extracellular space] <=> proton [cytosol] + trimethylamine [cytosol]. Trimethylamine transport via proton symport, reversible, no gene assigned.
- Phosphoenolpyruvate [cytosol] + Trehalose [extracellular space] => Pyruvate [cytosol] + alpha,alpha-Trehalose 6-phosphate [cytosol]. trehalose transport via PEP:Pyr PTS (EC 2.7.1.69), encoded by UGW_RS06170 and UGW_RS09250 and unknown gene and UGW_RS06170.
- proton [extracellular space] + uracil [extracellular space] => proton [cytosol] + uracil [cytosol]. uracil transport in via proton symport, encoded by UGW_RS09820.
- Urea [extracellular space] <=> Urea [cytosol]. Urea Transport via Facilitate Diffusion, encoded by UGW_RS15345.
- proton [extracellular space] + Uridine [extracellular space] <=> proton [cytosol] + Uridine [cytosol]. Uridine Transport in via Proton Symport Reversible, encoded by UGW_RS06590.
- Sodium [extracellular space] + Uridine [extracellular space] => Sodium [cytosol] + Uridine [cytosol]. Uridine Transport in via Sodium Symport, encoded by UGW_RS05515.
- proton [extracellular space] + L-valine [extracellular space] <=> proton [cytosol] + L-valine [cytosol]. L-valine reversible transport via proton symport, encoded by UGW_RS05480 or UGW_RS04895 or UGW_RS10855.
- Sodium [extracellular space] + L-valine [extracellular space] => Sodium [cytosol] + L-valine [cytosol]. L-Valine Transport in via Sodium Symport, encoded by 1158524.3.1352_27.peg.
- proton [extracellular space] + Xanthine [extracellular space] => proton [cytosol] + Xanthine [cytosol]. xanthine transport in via proton symport, encoded by 1158524.3.368.peg.
- ATP [cytosol] + Water [cytosol] + Zinc [extracellular space] => ADP [cytosol] + proton [cytosol] + hydrogenphosphate [cytosol] + Zinc [cytosol]. zinc transport via ABC system (EC 3.6.3.5), encoded by UGW_RS11560 and unknown gene and UGW_RS11565.
- L-glutamate [extracellular space] + Sodium [extracellular space] => L-glutamate [cytosol] + Sodium [cytosol]. Major Facilitator (Mfs) Tcdb:2.A.18.6.3, encoded by UGW_RS15625.
- formaldehyde [extracellular space] <=> formaldehyde [cytosol]. Free Diffusion, no gene assigned.
- Chloride [extracellular space] <=> Chloride [cytosol]. Major Facilitator(MFS) TCDB:2.A.1.14.6, no gene assigned.
- 7-Aminoclonazepam [extracellular space] <=> 7-Aminoclonazepam [cytosol]. 7-Aminoclonazepam transport, reversible, hypothetical reaction, no gene assigned.
- 7-Amino Nitrozepam [extracellular space] <=> 7-Amino Nitrozepam [cytosol]. 7-Amino Nitrozepam transport, reversible, hypothetical reaction, no gene assigned.
- Chloramphenicol [extracellular space] <=> Chloramphenicol [cytosol]. Chloramphenicol transport, reversible, hypothetical reaction, no gene assigned.
- Clonazepam [extracellular space] <=> Clonazepam [cytosol]. Clonazepam transport, reversible, hypothetical reaction, no gene assigned.
- Nitrosochloramphenicol [extracellular space] <=> Nitrosochloramphenicol [cytosol]. Nitrosochloramphenicol transport, reversible, hypothetical reaction, no gene assigned.
- Nitrazepam, Benzalin, Neozepam [extracellular space] <=> Nitrazepam, Benzalin, Neozepam [cytosol]. Nitrazepam transport, reversible, hypothetical reaction, no gene assigned.
- Adenosylcobalamin [extracellular space] + ATP [cytosol] + Water [cytosol] => Adenosylcobalamin [cytosol] + ADP [cytosol] + proton [cytosol] + hydrogenphosphate [cytosol]. Adenosylcobalamin transport via ABC system, encoded by 1158524.3.2125_55.peg or 1158524.3.580_55.peg.
- Adenosylcobalamin [cytosol] => Adenosylcobalamin [extracellular space]. Release of B12 by SIMPle Diffusion, no gene assigned.
- ATP [cytosol] + Cob(I)alamin [extracellular space] + Water [cytosol] => ADP [cytosol] + Cob(I)alamin [cytosol] + proton [cytosol] + hydrogenphosphate [cytosol]. Cob(1)alamin transport via ABC system (EC 3.6.3.33), no gene assigned.
- Cob(I)alamin [cytosol] => Cob(I)alamin [extracellular space]. Cobalamin secretion, no gene assigned.
- ATP [cytosol] + Cu2+ [extracellular space] + Water [cytosol] => ADP [cytosol] + Cu2+ [cytosol] + proton [cytosol] + hydrogenphosphate [cytosol]. Copper transport via ABC system (EC 3.6.3.4), encoded by UGW_RS16665.
- ATP [cytosol] + Cu2+ [cytosol] + Water [cytosol] => ADP [cytosol] + Cu2+ [extracellular space] + proton [cytosol] + hydrogenphosphate [cytosol]. Copper export via ATPase (EC 3.6.3, 3.6.3.4), encoded by UGW_RS16665.
- ATP [cytosol] + Water [cytosol] + potassium [extracellular space] => ADP [cytosol] + proton [extracellular space] + potassium [cytosol] + hydrogenphosphate [cytosol]. H+/K+ Gastric/Non-Gastric P-ATPase And ABC ATPase (EC 3.6.3.10, 3.6.3.12), encoded by (UGW_RS04365 or UGW_RS14320) or (UGW_RS04360 or UGW_RS14325) or (UGW_RS14315 or UGW_RS04370).
- potassium [extracellular space] <=> potassium [cytosol]. potassium transport via uniport reversible (facilitated diffusion), no gene assigned.
- proton [extracellular space] + potassium [cytosol] => proton [cytosol] + potassium [extracellular space]. potassium proton antiporter irreversible, encoded by UGW_RS09270.
- potassium [cytosol] + Ammonium [extracellular space] => potassium [extracellular space] + Ammonium [cytosol]. ammonium transport out via K+ antiport, encoded by UGW_RS14135.
- ATP [cytosol] + Water [cytosol] + magnesium [extracellular space] => ADP [cytosol] + proton [cytosol] + magnesium [cytosol] + hydrogenphosphate [cytosol]. magnesium transport via ABC system (EC 3.6.3.2), no gene assigned.
- magnesium [cytosol] <=> magnesium [extracellular space]. magnesium transport in/out via permease (no H+), encoded by UGW_RS15635 or UGW_RS15785.
- ATP [cytosol] + Water [cytosol] + D-ribose [cytosol] => ADP [cytosol] + proton [cytosol] + hydrogenphosphate [cytosol] + D-ribose [extracellular space]. D-ribose transport out via ABC system, encoded by unknown gene and UGW_RS05305 and unknown genes.
- ATP [cytosol] + Water [cytosol] + D-ribose [extracellular space] => ADP [cytosol] + proton [cytosol] + hydrogenphosphate [cytosol] + D-ribose [cytosol]. D-ribose transport via ABC system (EC 3.6.3.17), encoded by (UGW_RS05305 and unknown genes or UGW_RS05310.
- ATP [cytosol] + Water [cytosol] + Thiamin [extracellular space] => ADP [cytosol] + proton [cytosol] + hydrogenphosphate [cytosol] + Thiamin [cytosol]. thiamine transport via ABC system, no gene assigned.
- proton [extracellular space] + Thiamin [cytosol] => proton [cytosol] + Thiamin [extracellular space]. Thiamine Transport in via Proton Antiport irreversible, no gene assigned.

Subsystem: Transport, extracellular